Starch and sucrose metabolism in Bifidobacterium bifidum
Subsystem of Bifidobacterium_bifidum (ChildrenGutMicrobialGEMs), a genome-scale metabolic model of Bifidobacterium bifidum. It holds 4 reactions.

reaction | equation | compartment | EC | gene rule | PMID
Sucrose:orthophosphate alpha-D-glucosyltransferase | H+ + Phosphate + Sucrose <=> Glucose-1-phosphate + D-Fructose | cyrosol | 2.4.1.7 | - | -
Sucrose 6-phosphate fructohydrolase | H2O + 6-Phosphosucrose <=> D-Fructose + D-glucose-6-phosphate | cyrosol | 3.2.1.26 | - | -
ATP:alpha-D-glucose-1-phosphate adenyltransferase | ATP + Glucose-1-phosphate <=> PPi + ADPglucose | cyrosol | 2.7.7.27 | - | -
alpha-D-Glucoside glucohydrolase | H2O + Maltose => 2 D-Glucose | cyrosol | 3.2.1.20 | - | -